One subsystem of maranas_iVS941_09292015.sbml3 (dengxiao01/model_contorl), a genome-scale metabolic model of Methanosarcina acetivorans C2A: 3 reactions and 4 genes.
The model file names no subsystems; reactions are grouped by the subsystem or pathway that their identifiers have in BiGG, VMH, KEGG or MetaCyc, so a group may be only a fragment of its pathway.

1. mnxr188598c3
   succinyl-CoA + CO2 + 2 Ferredoxin (reduced) 2[4Fe-4S] ⇌ 2-oxoglutarate + CoA + 2 Ferredoxin (oxidized) 2[4Fe-4S]  (cytoplasm)
   Genes: MA_RS16080 and MA_RS16085
   MetaNetX MNXR188598

2. mnxr190844c3, EC 2.3.3.1, 2.3.3.14, 2.3.3.16, 2.3.3.3, 4.1.3.7
   acetyl-CoA + oxaloacetate + H2O → citrate + H(+) + CoA  (cytoplasm)
   Genes: MA_RS01330
   Rhea 16845, 16846; KEGG R00351; MetaNetX MNXR190844

3. mnxr191571c3, EC 4.2.1.3
   citrate ⇌ isocitrate(3-)  (cytoplasm)
   Genes: acnA
   KEGG R01324; MetaNetX MNXR191571

Genes: MA_RS16080, MA_RS16085, MA_RS01330, acnA

Subsystem: Citric Acid Cycle